Pentose and glucuronate interconversions in Xanthomonas axonopodis pv. citrumelo F1
Subsystem of Path2Models BMID000000140225, a genome-scale metabolic model of Xanthomonas axonopodis pv. citrumelo F1. It holds 13 reactions and 16 genes.
The model assigns no subsystems; reactions are grouped by the KEGG pathway of their KEGG reaction, so a group may be only a fragment of its pathway. Arrows are two-way because the pipeline did not curate directions.

1. D-Ribulose-5-phosphate 3-epimerase, EC 5.1.3.1
   D-xylulose 5-phosphate(2-) ⇌ D-ribulose 5-phosphate(2-)  (intracellular)
   Genes: XACM_0465
   KEGG R01529

2. ATP:D-xylulose 5-phosphotransferase, EC 2.7.1.17
   H(+) + D-xylulose 5-phosphate(2-) + ADP ⇌ ATP + D-Xylulose  (intracellular)
   Genes: XACM_1798 or XACM_4118
   KEGG R01639

3. D-xylose aldose-ketose-isomerase, EC 5.3.1.5
   D-xylose ⇌ D-Xylulose  (intracellular)
   Genes: XACM_1799 or XACM_4099
   KEGG R01432

4. UTP:alpha-D-glucose-1-phosphate uridylyltransferase, EC 2.7.7.9
   H(+) + diphosphate(3-) + UDP-D-glucose(2-) ⇌ H(+) + UTP (3-) + alpha-D-glucose 1-phosphate(2-)  (intracellular)
   Genes: XACM_2300
   KEGG R00289

5. D-glucuronate aldose-ketose-isomerase, EC 5.3.1.12
   D-glucopyranuronate ⇌ D-fructuronate  (intracellular)
   Genes: XACM_4124
   KEGG R01482

6. D-Mannonate:NAD+ 5-oxidoreductase, EC 1.1.1.57
   H(+) + NADH(2-) + D-fructuronate ⇌ D-mannonate + NAD(+)  (intracellular)
   Genes: XACM_4106
   KEGG R02454

7. UDP-glucose:NAD+ 6-oxidoreductase, EC 1.1.1.22
   H2O + UDP-D-glucose(2-) + 2 NAD(+) ⇌ 3 H(+) + 2 NADH(2-) + UDP-alpha-D-glucuronate(3-)  (intracellular)
   Genes: XACM_1522 or XACM_3476
   KEGG R00286

8. 2-Dehydro-3-deoxy-D-gluconate:NAD+ 5-oxidoreductase, EC 1.1.1.125, 1.1.1.127
   H(+) + NADH(2-) + 3-deoxy-D-glycero-hexo-2,5-diulosonate ⇌ 2-dehydro-3-deoxy-D-gluconate + NAD(+)  (intracellular)
   Genes: XACM_0154
   KEGG R01542

9. D-Galacturonate aldose-ketose-isomerase, EC 5.3.1.12
   D-Tagaturonate ⇌ alpha-D-galacturonate  (intracellular)
   Genes: XACM_4124
   KEGG R01983

10. Poly(1,4-alpha-D-galacturonate) galacturonohydrolase, EC 3.2.1.15, 3.2.1.67
   H2O + Pectate ⇌ alpha-D-galacturonate + Pectate  (intracellular)
   Genes: XACM_0665
   KEGG R01982, R04320

11. Poly(1,4-alpha-D-galacturonate) glycanohydrolase, EC 3.2.1.15
   H2O + Pectate ⇌ alpha-D,alpha-D-digalacturonate + Pectate  (intracellular)
   Genes: XACM_0665
   KEGG R02360, R06239

12. 5-Dehydro-4-deoxy-D-glucuronate ketol-isomerase, EC 5.3.1.17
   5-dehydro-4-deoxy-D-glucuronate ⇌ 3-deoxy-D-glycero-hexo-2,5-diulosonate  (intracellular)
   Genes: XACM_0153
   KEGG R04383

13. 2,5-dioxopentanoate:NADP+ 5-oxidoreductase, EC 1.2.1.-, 1.2.1.26, 1.2.1.3
   H2O + NADP(+) + 2,5-dioxopentanoate ⇌ 2 H(+) + 2-oxoglutarate + NADPH  (intracellular)
   Genes: XACM_0104 or XACM_1831 or XACM_4113
   KEGG R00264

Genes: XACM_0465, XACM_0665, XACM_1798, XACM_4118, XACM_1799, XACM_4099, XACM_2300, XACM_1522, XACM_3476, XACM_4124, XACM_4106, XACM_0153, XACM_0154, XACM_0104, XACM_1831, XACM_4113